Purine metabolism (De novo) in an organism or community that the file does not name
Subsystem of SRR9220007.asm1 (Gibbons-Lab/2021_microbiome_course_data), a genome-scale metabolic model of an organism or community that the file does not name. It holds 3 reactions and 4 genes.
The model file names no subsystems; reactions are grouped by the subsystem or pathway that their identifiers have in BiGG, VMH, KEGG or MetaCyc, so a group may be only a fragment of its pathway.

1. Phosphoribosylamine---glycine ligase (PPRGL), EC 6.3.4.13
   ATP + Glycine + 5-Phospho-beta-D-ribosylamine <-> ADP + N1-(5-Phospho-D-ribosyl)glycinamide + H+ + Phosphate  (cytosol)
   Genes: k141_5_61

2. Phosphoribosylformylglycinamidine cyclo-ligase (PRFGCL), EC 6.3.3.1
   ATP + 2-(Formamido)-N1-(5-phospho-D-ribosyl)acetamidine -> ADP + 5-amino-1-(5-phospho-D-ribosyl)imidazole + Phosphate + H+  (cytosol)
   Genes: k141_5_62

3. Phosphoribosylaminoimidazole carboxylase  ATP dependent (AIRC1)
   5-amino-1-(5-phospho-D-ribosyl)imidazole + ATP + CO2 + H2O -> 5-amino-1-(5-phospho-D-ribosyl)imidazole-4-carboxylate + ADP + 2 H+ + Phosphate  (cytosol)
   Genes: k141_5_51 and k141_5_52